Purine metabolism in an organism or community that the file does not name
Subsystem of combined_model (LewisLabUCSD/celegans_reconciliation), a genome-scale metabolic model of an organism or community that the file does not name. It holds 69 reactions and 86 genes.

1. ATP:AMP phosphotransferase (RC00127)
   ATP + AMP <=> 2 ADP  (cytosol)
   Genes: E02H1.6 or (F38B2.4 or let-754)

2. 5-phosphoribosylamine:diphosphate phospho-alpha-D-ribosyltransferase (glutamate-amidating) (RC01072)
   H2O + 5-Phospho-alpha-D-ribose 1-diphosphate + L-Glutamine => Diphosphate + L-Glutamate + 5-Phospho-beta-D-ribosylamine  (cytosol)
   Genes: T04A8.5

3. 5-Phospho-D-ribosylamine:glycine ligase (ADP-forming) (RC04144)
   ATP + 5-Phospho-beta-D-ribosylamine + Glycine <=> ADP + H+ + Phosphate + N1-(5-Phospho-D-ribosyl)glycinamide  (cytosol)
   Genes: F38B6.4

4. 10-Formyltetrahydrofolate:5-phosphoribosylglycinamide formyltransferase (RC04325)
   N1-(5-Phospho-D-ribosyl)glycinamide + 10-Formyltetrahydrofolate <=> H+ + 5,6,7,8-Tetrahydrofolate + N2-Formyl-N1-(5-phospho-D-ribosyl)glycinamide  (cytosol)
   Genes: F38B6.4

5. 5-Phosphoribosylformylglycinamide:L-glutamine amido-ligase (ADP-forming) (RC04463)
   ATP + H2O + L-Glutamine + N2-Formyl-N1-(5-phospho-D-ribosyl)glycinamide => ADP + H+ + Phosphate + L-Glutamate + 2-(Formamido)-N1-(5-phospho-D-ribosyl)acetamidine  (cytosol)
   Genes: F10F2.2

6. 2-(Formamido)-N1-(5-phosphoribosyl)acetamidine cyclo-ligase (ADP-forming) (RC04208)
   ATP + 2-(Formamido)-N1-(5-phospho-D-ribosyl)acetamidine => ADP + 2 H+ + Phosphate + 5-amino-1-(5-phospho-D-ribosyl)imidazole  (cytosol)
   Genes: F38B6.4

7. 1-(5-phospho-D-ribosyl)-5-amino-4-imidazolecarboxylate carboxy-lyase (RC04209)
   CO2 + 5-amino-1-(5-phospho-D-ribosyl)imidazole <=> H+ + 5-amino-1-(5-phospho-D-ribosyl)imidazole-4-carboxylate  (cytosol)
   Genes: B0286.3

8. 1-(5-Phosphoribosyl)-5-amino-4-carboxyimidazole:L-aspartate ligase (ADP-forming) (RC04591)
   ATP + L-Aspartate + 5-amino-1-(5-phospho-D-ribosyl)imidazole-4-carboxylate <=> ADP + H+ + Phosphate + (S)-2-[5-Amino-1-(5-phospho-D-ribosyl)imidazole-4-carboxamido]succinate  (cytosol)
   Genes: B0286.3

9. 1-(5-Phosphoribosyl)-5-amino-4-(N-succinocarboxamide)-imidazole AMP-lyase (RC04559)
   (S)-2-[5-Amino-1-(5-phospho-D-ribosyl)imidazole-4-carboxamido]succinate <=> Fumarate + 5-Amino-1-(5-Phospho-D-ribosyl)imidazole-4-carboxamide  (cytosol)
   Genes: R06C7.5

10. 10-Formyltetrahydrofolate:5-phosphoribosyl-5-amino-4-imidazolecarboxamide formyltransferase (RC04560)
   10-Formyltetrahydrofolate + 5-Amino-1-(5-Phospho-D-ribosyl)imidazole-4-carboxamide <=> 5,6,7,8-Tetrahydrofolate + 5-Formamido-1-(5-phospho-D-ribosyl)imidazole-4-carboxamide  (cytosol)
   Genes: C55F2.1

11. IMP 1,2-hydrolase (decyclizing) (RC01127)
   H2O + IMP <=> 5-Formamido-1-(5-phospho-D-ribosyl)imidazole-4-carboxamide  (cytosol)
   Genes: C55F2.1 or C55F2.1

12. N6-(1,2-dicarboxyethyl)AMP AMP-lyase (fumarate-forming) (RC01083)
   N6-(1,2-Dicarboxyethyl)-AMP <=> AMP + Fumarate  (cytosol)
   Genes: R06C7.5

13. ADP-ribose ribophosphohydrolase (RC01054)
   H2O + ADPribose => 2 H+ + AMP + alpha-D-Ribose 5-phosphate  (cytosol)
   Genes: ndx-2 or ndx-6

14. Adenosine 5-monophosphate phosphohydrolase (RC00183)
   AMP + H2O => Phosphate + Adenosine  (cytosol)
   Genes: F25B5.3 or Y10G11A.1 or Y71H10B.1

15. ATP:adenosine 5-phosphotransferase (RC00185)
   ATP + Adenosine => ADP + H+ + AMP  (cytosol)
   Genes: R07H5.8

16. Adenosine:phosphate alpha-D-ribosyltransferase (RC01561)
   Phosphate + Adenosine <=> alpha-D-Ribose 1-phosphate + Adenine  (cytosol)
   Genes: K02D7.1

17. AMP:diphosphate phospho-D-ribosyltransferase (RC00190)
   5-Phospho-alpha-D-ribose 1-diphosphate + Adenine => AMP + Diphosphate  (cytosol)
   Genes: T19B4.3 or Y105E8B.5

18. Deoxyadenosine:orthophosphate ribosyltransferase (RC02557)
   Phosphate + Deoxyadenosine <=> Adenine + 2-Deoxy-D-ribose 1-phosphate  (cytosol)
   Genes: K02D7.1

19. Deoxyinosine:orthophosphate ribosyltransferase (RC02748)
   Phosphate + Deoxyinosine <=> Hypoxanthine + 2-Deoxy-D-ribose 1-phosphate  (cytosol)
   Genes: K02D7.1

20. Deoxyguanosine:orthophosphate ribosyltransferase (RC01969)
   Phosphate + Deoxyguanosine <=> 2-Deoxy-D-ribose 1-phosphate + Guanine  (cytosol)
   Genes: K02D7.1

21. guanosine:phosphate alpha-D-ribosyltransferase (RC02147)
   Phosphate + Guanosine <=> alpha-D-Ribose 1-phosphate + Guanine  (cytosol)
   Genes: K02D7.1

22. GMP:diphosphate 5-phospho-alpha-D-ribosyltransferase (RC01229)
   5-Phospho-alpha-D-ribose 1-diphosphate + Guanine => Diphosphate + GMP  (cytosol)
   Genes: T19B4.3 or Y105E8B.5

23. inosine-5-phosphate:NADP+ oxidoreductase (aminating) (RC01134)
   2 H+ + Nicotinamide adenine dinucleotide phosphate - reduced + GMP => Nicotinamide adenine dinucleotide phosphate + Ammonium + IMP  (cytosol)
   Genes: F32D1.5

24. IMP:L-aspartate ligase (GDP-forming) (RC01135)
   GTP + L-Aspartate + IMP => 2 H+ + Phosphate + GDP + N6-(1,2-Dicarboxyethyl)-AMP  (cytosol)
   Genes: C37H5.6

25. Inosine 5-monophosphate phosphohydrolase (RC01126)
   H2O + IMP => Phosphate + Inosine  (cytosol)
   Genes: F25B5.3 or Y10G11A.1 or Y71H10B.1

26. inosine:phosphate alpha-D-ribosyltransferase (RC01863)
   Phosphate + Inosine <=> alpha-D-Ribose 1-phosphate + Hypoxanthine  (cytosol)
   Genes: K02D7.1

27. IMP:diphosphate phospho-D-ribosyltransferase (RC01132)
   5-Phospho-alpha-D-ribose 1-diphosphate + Hypoxanthine => Diphosphate + IMP  (cytosol)
   Genes: Y105E8B.5

28. IDP phosphohydrolase (RC00961)
   H2O + IDP <=> H+ + Phosphate + IMP  (cytosol)
   Genes: (ZK563.7 or apy-1) or mig-23 or uda-1

29. IMP:NAD+ oxidoreductase (RC01130)
   H2O + Nicotinamide adenine dinucleotide + IMP => H+ + Nicotinamide adenine dinucleotide - reduced + Xanthosine 5-phosphate  (cytosol)
   Genes: T22D1.3

30. Xanthosine-5-phosphate:ammonia ligase (AMP-forming) (RC01230)
   ATP + Ammonium + Xanthosine 5-phosphate => 2 H+ + AMP + Diphosphate + GMP  (cytosol)
   Genes: gmps-1

31. Guanosine 5-monophosphate phosphohydrolase (RC01227)
   H2O + GMP => Phosphate + Guanosine  (cytosol)
   Genes: F25B5.3 or Y10G11A.1 or Y71H10B.1

32. ATP:GMP phosphotransferase (RC00332)
   ATP + GMP <=> ADP + GDP  (cytosol)
   Genes: guk-1

33. Xanthosine-5-phosphate:L-glutamine amido-ligase (AMP-forming) (RC01231)
   ATP + H2O + L-Glutamine + Xanthosine 5-phosphate => 2 H+ + AMP + Diphosphate + L-Glutamate + GMP  (cytosol)
   Genes: gmps-1

34. Xanthosine 5-phosphate phosphohydrolase (RC02719)
   H2O + Xanthosine 5-phosphate => Phosphate + Xanthosine  (cytosol)
   Genes: F25B5.3 or Y10G11A.1 or Y71H10B.1

35. Xanthosine:orthophosphate ribosyltransferase (RC02297)
   Phosphate + Xanthosine <=> alpha-D-Ribose 1-phosphate + Xanthine  (cytosol)
   Genes: K02D7.1

36. XMP:pyrophosphate phosphoribosyltransferase (RC02142)
   5-Phospho-alpha-D-ribose 1-diphosphate + Xanthine => Diphosphate + Xanthosine 5-phosphate  (cytosol)
   Genes: Y105E8B.5

37. xanthine:NAD+ oxidoreductase (RC02103)
   H2O + Nicotinamide adenine dinucleotide + Xanthine <=> H+ + Nicotinamide adenine dinucleotide - reduced + Urate  (cytosol)
   Genes: F55B11.1

38. Xanthine:oxygen oxidoreductase (RC02107)
   H2O + O2 + Xanthine => Hydrogen peroxide + Urate  (cytosol)
   Genes: F55B11.1

39. hypoxanthine:NAD+ oxidoreductase (RC01768)
   H2O + Nicotinamide adenine dinucleotide + Hypoxanthine => H+ + Nicotinamide adenine dinucleotide - reduced + Xanthine  (cytosol)
   Genes: F55B11.1

40. Hypoxanthine:oxygen oxidoreductase (RC01769)
   H2O + O2 + Hypoxanthine => Hydrogen peroxide + Xanthine  (cytosol)
   Genes: F55B11.1

41. adenosine deaminase (RC01560)
   H+ + H2O + Adenosine => Ammonium + Inosine  (cytosol)
   Genes: C06G3.5 or C44B7.12

42. 2-Deoxyadenosine 5-monophosphate phosphohydrolase (RC02088)
   H2O + dAMP => Phosphate + Deoxyadenosine  (cytosol)
   Genes: F25B5.3 or Y10G11A.1 or Y71H10B.1

43. Deoxyadenosine aminohydrolase (RC02556)
   H+ + H2O + Deoxyadenosine => Ammonium + Deoxyinosine  (cytosol)
   Genes: C06G3.5 or C44B7.12

44. ATP:dAMP phosphotransferase (RC01547)
   ATP + dAMP <=> ADP + dADP  (cytosol)
   Genes: E02H1.6 or (F38B2.4 or ZK673.2 or let-754)

45. dATP:pyruvate 2-O-phosphotransferase (RC01138)
   H+ + Phosphoenolpyruvate + dADP => Pyruvate + dATP  (cytosol)
   Genes: pyk-1 or pyk-2

46. ATP:dADP phosphotransferase (RC01137)
   ATP + dADP <=> ADP + dATP  (cytosol)
   Genes: R05G6.5 or Y48G8AL.15 or ndk-1

47. 2-Deoxyadenosine 5-diphosphate:oxidized-thioredoxin 2-oxidoreductase (RC02017)
   ADP + Reduced thioredoxin => H2O + dADP + Oxidized thioredoxin  (cytosol)
   Genes: rnr-1 and rnr-2 and (F19G12.2 or F58F9.1)

48. ATP diphosphate-lyase (cyclizing, 3',5'-cyclic-AMP-forming) (RC00089)
   ATP => Diphosphate + cAMP  (cytosol)
   Genes: (acy-1 or acy-4) or acy-2

49. adenosine 3,5-phosphate 5-nucleotidohydrolase (RC00191)
   H2O + cAMP => H+ + AMP  (cytosol)
   Genes: pde-1 or pde-2 or pde-3 or (pde-4 or pde-5 or pde-6)

50. ATP:IDP phosphotransferase (RC00722)
   ATP + IDP <=> ADP + ITP  (cytosol)
   Genes: R05G6.5 or Y48G8AL.15 or ndk-1

51. Inosine 5-triphosphate pyrophosphohydrolase (RC00720)
   H2O + ITP => H+ + Diphosphate + IMP  (cytosol)
   Genes: hap-1

52. ITP sink (SNK0045)
   ITP =>  (cytosol)
   Genes: NA

53. GDP phosphohydrolase (RC00328)
   H2O + GDP => H+ + Phosphate + GMP  (cytosol)
   Genes: (ZK563.7 or apy-1) or mig-23 or uda-1

54. ATP:GDP phosphotransferase (RC00330)
   ATP + GDP <=> ADP + GTP  (cytosol)
   Genes: R05G6.5 or Y48G8AL.15 or ndk-1

55. 2-Deoxyguanosine 5-diphosphate:oxidized-thioredoxin 2-oxidoreductase (RC02019)
   GDP + Reduced thioredoxin => H2O + Oxidized thioredoxin + dGDP  (cytosol)
   Genes: rnr-1 and rnr-2 and (F19G12.2 or F58F9.1)

56. ATP:dGMP phosphotransferase (RC02090)
   ATP + dGMP <=> ADP + dGDP  (cytosol)
   Genes: guk-1

57. ATP:dGDP phosphotransferase (RC01857)
   ATP + dGDP <=> ADP + dGTP  (cytosol)
   Genes: R05G6.5 or Y48G8AL.15 or ndk-1

58. 2-Deoxyguanosine 5-triphosphate diphosphohydrolase (RC01855)
   H2O + dGTP => H+ + Diphosphate + dGMP  (cytosol)
   Genes: hap-1

59. 2-Deoxyguanosine 5-monophosphate phosphohydrolase (RC01968)
   H2O + dGMP => Phosphate + Deoxyguanosine  (cytosol)
   Genes: F25B5.3 or Y10G11A.1 or Y71H10B.1

60. GTP diphosphohydrolase (diphosphate-forming) (RC00426)
   H2O + GTP => H+ + Diphosphate + GMP  (cytosol)
   Genes: hap-1

61. GTP phosphohydrolase (RC00335)
   H2O + GTP => H+ + Phosphate + GDP  (cytosol)
   Genes: drp-1 or dyn-1

62. GTP diphosphate-lyase (cyclizing, 3',5'-cyclic-GMP-forming) (RC00434)
   GTP => Diphosphate + 3,5-Cyclic GMP  (cytosol)
   Genes: ((gcy-1 or gcy-12 or gcy-14 or gcy-15 or gcy-18 or gcy-2 or gcy-20 or gcy-21 or gcy-23 or gcy-3 or gcy-34 or gcy-5 or gcy-8) or (gcy-17 or gcy-28) or (gcy-31 or gcy-33 or gcy-35 or gcy-36 or gcy-37)) or (acy-1 or acy-4) or acy-2 or (daf-11 or gcy-19 or gcy-22 or gcy-25 or gcy-29 or gcy-32 or gcy-4 or gcy-9)

63. Guanosine 3,5-cyclic phosphate 5-nucleotidohydrolase (RC01234)
   H2O + 3,5-Cyclic GMP => H+ + GMP  (cytosol)
   Genes: pde-1 or pde-2 or pde-3 or (pde-4 or pde-5 or pde-6)

64. ATP:AMP phosphotransferase (RM00127)
   ATP + AMP <=> 2 ADP  (mitochondrion)
   Genes: ZK673.2 or let-754

65. GTP phosphohydrolase (RM00335)
   H2O + GTP => H+ + Phosphate + GDP  (mitochondrion)
   Genes: drp-1 or eat-3

66. AMP aminohydrolase (RC00181)
   H+ + AMP + H2O => Ammonium + IMP  (cytosol)
   Genes: C34F11.3

67. ATP:adenylylsulfate 3-phosphotransferase (RC00509)
   ATP + Adenosine 5-phosphosulfate <=> ADP + H+ + 3-Phosphoadenylyl sulfate  (cytosol)
   Genes: pps-1

68. 3'-phosphoadenylyl-sulfate sulfohydrolase (RC00507)
   H2O + 3-Phosphoadenylyl sulfate => 2 H+ + Sulfate + Adenosine 3,5-bisphosphate  (cytosol)
   Genes: C27A7.1 or C27A7.3

69. ATP:sulfate adenylyltransferase (RC00529)
   ATP + H+ + Sulfate <=> Diphosphate + Adenosine 5-phosphosulfate  (cytosol)
   Genes: pps-1

Genes: E02H1.6, F38B2.4, let-754, T04A8.5, R06C7.5, C37H5.6, ndx-2, ndx-6, F38B6.4, F10F2.2, B0286.3, C55F2.1, F25B5.3, Y10G11A.1, Y71H10B.1, K02D7.1, Y105E8B.5, R07H5.8, T19B4.3, ZK673.2, rnr-1, rnr-2, F19G12.2, F58F9.1, pyk-1, pyk-2, R05G6.5, Y48G8AL.15, ndk-1, acy-1, acy-4, acy-2, pde-1, pde-2, pde-3, pde-4, pde-5, pde-6, pps-1, ZK563.7, apy-1, mig-23, uda-1, hap-1, F32D1.5, T22D1.3, gmps-1, F55B11.1, guk-1, drp-1, dyn-1, gcy-1, gcy-12, gcy-14, gcy-15, gcy-18, gcy-2, gcy-20, gcy-21, gcy-23, gcy-3, gcy-34, gcy-5, gcy-8, gcy-17, gcy-28, gcy-31, gcy-33, gcy-35, gcy-36, gcy-37, daf-11, gcy-19, gcy-22, gcy-25, gcy-29, gcy-32, gcy-4, gcy-9, C06G3.5, C44B7.12, C27A7.1, C27A7.3, eat-3, C34F11.3, NA